AGORA2 Enterococcus faecium PC4 1: Methane metabolism
Organism: Enterococcus faecium PC4 1
3 reactions and 3 genes.

reaction | equation | compartment | EC | gene rule | PMID
6P3HXI: 6-phospho-3-hexuloisomerase | D-arabino-6-Phospho-hex-3-ulose <-> D-Fructose 6-phosphate | cytosol | 5.3.1.27 | WP_002320456.1 or CUO_RS13005 | -
FALDGAT: alpha,beta-Dihydroxyethyl-TPP:formaldehyde glycolaldehydetransferase | alpha,beta-Dihydroxyethyl-ThDP + formaldehyde <-> glycerone + H+ + Thiamine diphosphate | cytosol | - | WP_002309181.1 | -
X5PGAT: D-Xylulose-5-phosphate:formaldehyde glycolaldehydetransferase | formaldehyde + D-xylulose 5-phosphate(2-) <-> glycerone + Glyceraldehyde 3-phosphate | cytosol | - | WP_002309181.1 | -